Arginine and proline metabolism in Streptococcus pneumoniae SP6 BS73
Subsystem of AGORA2 Streptococcus pneumoniae SP6 BS73, a genome-scale metabolic model of Streptococcus pneumoniae SP6 BS73, version 2.01. It holds 13 reactions and 9 genes.

1. 5-deoxyadenosine nuclosidase (5DOAN)
   5-Deoxyadenosine + H2O -> 5-deoxyribose + Adenine  (cytosol)

2. Adenosylmethionine Decarboxylase (ADMDC), EC 4.1.1.50
   S-Adenosyl-L-methionine + H+ -> S-Adenosylmethioninamine + CO2  (cytosol)
   Rhea 15984; KEGG R00178; MetaNetX MNXR95455

3. Arginine deiminase (ARGDA), EC 3.5.3.6
   L-arginine + H2O -> L-citrulline + Ammonium  (cytosol)
   Genes: CGSSP6BS73_RS17960
   MetaNetX MNXR81722

4. arginine decarboxylase (ARGDC), EC 4.1.1.19
   L-arginine + H+ -> agmatinium(2+) + CO2  (cytosol)
   Genes: CGSSP6BS73_RS16170
   MetaNetX MNXR778

5. Agmantine deiminase (AGMD), EC 3.5.3.12
   agmatinium(2+) + H2O -> N-Carbamoylputrescine + Ammonium  (cytosol)
   Genes: CGSSP6BS73_RS16200
   MetaNetX MNXR81576

6. Carbamate kinase (CBMKr), EC 2.7.2.2
   ATP + CO2 + Ammonium <-> ADP + Carbamoyl phosphate + 2 H+  (cytosol)
   Genes: CGSSP6BS73_RS17970
   MetaNetX MNXR81878

7. L-Erythro-4-Hydroxyglutamate:2-Oxoglutarate Aminotransferase (EHGLAT), EC 2.6.1.1
   2-Oxoglutarate + erythro-4-hydroxy-L-glutamate(1-) -> 4-hydroxy-2-oxoglutarate(2-) + L-glutamate  (cytosol)
   Genes: CGSSP6BS73_RS17160
   MetaNetX MNXR33771

8. 2-dehydro-3-deoxy-phosphogluconate aldolase (DDPGA), EC 4.1.2.14
   4-hydroxy-2-oxoglutarate(2-) <-> glyoxylate + Pyruvate  (cytosol)
   Genes: CGSSP6BS73_RS14965 and CGSSP6BS73_RS14965
   MetaNetX MNXR1487

9. glutamate 5-kinase (GLU5K), EC 2.7.2.11
   ATP + L-glutamate -> ADP + L-Glutamate 5-phosphate  (cytosol)
   Genes: 406557.5.601.peg
   MetaNetX MNXR32778

10. methylthioadenosine nucleosidase (MTAN), EC 3.2.2.16
   5-Methylthioadenosine + H2O -> 5-Methylthio-D-ribose + Adenine  (cytosol)
   Genes: CGSSP6BS73_RS16565 and CGSSP6BS73_RS16565
   MetaNetX MNXR3638

11. ornithine transaminase (ORNTA), EC 2.6.1.13
   2-Oxoglutarate + Ornithine -> L-Glutamate 5-semialdehyde + L-glutamate  (cytosol)
   MetaNetX MNXR32050

12. L-ProlineNADP+ 5-oxidoreductase (P5CRyr), EC 1.5.1.2
   NADP+ + L-proline <-> 1-Pyrroline-5-carboxylate + 2 H+ + NADPH  (cytosol)
   Genes: CGSSP6BS73_RS16265
   MetaNetX MNXR7299

13. L-ProlineNAD+ 5-Oxidoreductase (PRO1x), EC 1.5.1.2, 1.5.99.8
   NAD+ + L-proline -> 1-Pyrroline-5-carboxylate + 2 H+ + NADH  (cytosol)
   Genes: CGSSP6BS73_RS16265
   Rhea 14108; KEGG R01248; MetaNetX MNXR102303